Nicotinate and nicotinamide metabolism in Leptospirillum ferrooxidans (strain C2-3)
Subsystem of Path2Models BMID000000140604, a genome-scale metabolic model of Leptospirillum ferrooxidans (strain C2-3). It holds 13 reactions and 7 genes.
The model assigns no subsystems; reactions are grouped by the KEGG pathway of their KEGG reaction, so a group may be only a fragment of its pathway. Arrows are two-way because the pipeline did not curate directions.

reaction | equation | compartment | EC | gene rule | PMID
MNXR55085_i: L-aspartate:oxygen oxidoreductase | H(+) + hydrogen peroxide + Iminoaspartate <=> dioxygen + L-aspartate(1-) | intracellular | 1.4.3.16 | LFE_2320 | -
MNXR60407_i: L-aspartate:NADP+ oxidoreductase (deaminating) | H(+) + H(+) + Iminoaspartate + NADPH <=> L-aspartate(1-) + NADP(+) | intracellular | 1.4.1.21 | LFE_2320 | -
MNXR55081_i: L-aspartate:NAD+ oxidoreductase (deaminating) | H(+) + H(+) + NADH(2-) + Iminoaspartate <=> L-aspartate(1-) + NAD(+) | intracellular | 1.4.1.21 | LFE_2320 | -
MNXR33034_i: Deamido-NAD+:L-glutamine amido-ligase (AMP-forming) | H2O + ATP + deamido-NAD(2-) + L-glutamine zwitterion <=> H(+) + diphosphate(3-) + AMP + NAD(+) + L-glutamate | intracellular | 6.3.1.5, 6.3.5.1 | LFE_1136 | -
MNXR3827_i: ATP:nicotinamide-nucleotide adenylyltransferase | H(+) + ATP + beta-nicotinamide D-ribonucleotide <=> diphosphate(3-) + NAD(+) | intracellular | 2.7.7.1, 2.7.7.18 | LFE_0181 | -
MNXR3759_i: ATP:NAD+ 2'-phosphotransferase | H(+) + NADP(+) + ADP <=> ATP + NAD(+) | intracellular | 2.7.1.23 | LFE_0694 | -
MNXR3769_i: deamido-NAD+:ammonia ligase (AMP-forming) | H(+) + diphosphate(3-) + AMP + NAD(+) <=> NH4(+) + ATP + deamido-NAD(2-) | intracellular | 6.3.1.5, 6.3.5.1 | LFE_1136 | -
MNXR3836_i: ATP:nicotinamide-nucleotide adenylyltransferase | H(+) + nicotinate beta-D-ribonucleotide + ATP <=> diphosphate(3-) + deamido-NAD(2-) | intracellular | 2.7.7.1, 2.7.7.18 | LFE_0181 | -
MNXR55770_i: Nicotinate-nucleotide:pyrophosphate phosphoribosyltransferase (carboxylating) | 2 H(+) + 5-phosphoribosyl diphosphate + quinolinate(2-) <=> diphosphate(3-) + CO(2) + nicotinate beta-D-ribonucleotide | intracellular | 2.4.2.19 | LFE_1503 | -
MNXR3870_i: Nicotinate D-ribonucleotide phosphohydrolase | nicotinate beta-D-ribonucleotide + H2O <=> beta-D-ribosylnicotinate + phosphate | intracellular | 3.1.3.5 | LFE_1131 | -
MNXR3771_i: NADPH:NAD+ oxidoreductase | NADPH + NAD(+) <=> NADH(2-) + NADP(+) | intracellular | 1.6.1.1, 1.6.1.2 | LFE_0694 | -
MNXR55871_i: glycerone phosphate:iminosuccinate alkyltransferase (cyclizing) | Iminoaspartate + glycerone phosphate <=> 2 H2O + quinolinate(2-) + phosphate | intracellular | 2.5.1.72 | LFE_2473 | -
MNXR15016_i: Nicotinamide ribonucleotide phosphohydrolase | H2O + beta-nicotinamide D-ribonucleotide <=> beta-nicotinamide D-riboside + phosphate | intracellular | 3.1.3.5 | LFE_1131 | -